# Cardiolipin Biosynthesis CL(14:0/i-14:0/i-14:0/i-21:0) (SMP0277561)

Organism: Mus musculus
Category: Metabolite Pathway / Metabolic

## Summary
Cardiolipin (CL) is an important component of the inner mitochondrial membrane where it constitutes about 20% of the total lipid composition. It is essential for the optimal function of numerous enzymes that are involved in mitochondrial energy metabolism (Wikipedia). Cardiolipin biosynthesis occurs mainly in the mitochondria, but there also exists an alternative synthesis route for CDP-diacylglycerol that takes place in the endoplasmic reticulum. This second route may supplement this pathway. All membrane-localized enzymes are coloured dark green in the image. First, dihydroxyacetone phosphate (or glycerone phosphate) from glycolysis is used by the cytosolic enzyme glycerol-3-phosphate dehydrogenase [NAD(+)] to synthesize sn-glycerol 3-phosphate. Second, the mitochondrial outer membrane enzyme glycerol-3-phosphate acyltransferase esterifies an acyl-group to the sn-1 position of sn-glycerol 3-phosphate to form 1-acyl-sn-glycerol 3-phosphate (lysophosphatidic acid or LPA). Third, the enzyme 1-acyl-sn-glycerol-3-phosphate acyltransferase converts LPA into phosphatidic acid (PA or 1,2-diacyl-sn-glycerol 3-phosphate) by esterifying an acyl-group to the sn-2 position of the glycerol backbone. PA is then transferred to the inner mitochondrial membrane to continue cardiolipin synthesis. Fourth, magnesium-dependent phosphatidate cytidylyltransferase catalyzes the conversion of PA into CDP-diacylglycerol. Fifth, CDP-diacylglycerol--glycerol-3-phosphate 3-phosphatidyltransferase synthesizes phosphatidylglycerophosphate (PGP). Sixth, phosphatidylglycerophosphatase and protein-tyrosine phosphatase dephosphorylates PGP to form phosphatidylglycerol (PG). Last, cardiolipin synthase catalyzes the synthesis of cardiolipin by transferring a phosphatidyl group from a second CDP-diacylglycerol to PG. It requires a divalent metal cation cofactor.

## References
PMID 3027100, PMID 3755721, PMID 3015943, PMID 1721057, PMID 16682971, PMID 16141072